Nucleotide metabolism in Homo sapiens
Subsystem of blankName (QuantitativeBiology/ai-hackathon-humangem), a genome-scale metabolic model of Homo sapiens. It holds 125 reactions and 151 genes.

1. MAR03965, EC 3.6.1.23
   dUDP + H2O -> dUMP + H+ + Pi  (cytosol)
   Genes: DUT

2. ATP:dUMP phosphotransferase (MAR03968), EC 2.7.4.9
   ADP + dUDP <-> ATP + dUMP  (cytosol)
   Genes: DTYMK

3. ATP diphosphohydrolase (diphosphate-forming) (MAR03966), EC 3.6.1.19
   ATP + H2O -> AMP + H+ + PPi  (mitochondria)
   Genes: ITPA

4. ADP phosphohydrolase (MAR03999), EC 3.6.1.5
   ADP + H2O -> AMP + H+ + Pi  (extracellular)
   Genes: ENTPD1 or ENTPD3 or ENTPD8
   Evidence: PMID 11278936

5. ATP:CMP phosphotransferase (MAR04026), EC 2.7.4.14
   ADP + CDP <-> ATP + CMP  (mitochondria)
   Genes: CMPK2
   Evidence: PMID 10462544, 11912132, 132087, 7581800, 8867780

6. ATP:thymidine 5'-phosphotransferase (MAR04054), EC 2.7.1.21
   ATP + thymidine -> ADP + dTMP + H+  (cytosol)
   Genes: TK1
   Evidence: PMID 1063125, 14519855, 3457791

7. UTP phosphohydrolase (MAR04061), EC 3.6.1.39, 3.6.1.5
   H2O + UTP -> H+ + Pi + UDP  (extracellular)
   Genes: ENTPD1 or ENTPD3 or ENTPD8
   Evidence: PMID 15652174, 16752921, 17095758

8. ATP:adenosine 5'-phosphotransferase (MAR04083)
   adenosine + ATP -> ADP + AMP + H+  (mitochondria)
   Genes: ADK or DCK

9. GTP phosphohydrolase (MAR04136), EC 3.6.5.1, 3.6.5.2, 3.6.5.3, 3.6.5.4, 3.6.5.5, 3.6.5.6
   GTP + H2O -> GDP + H+ + Pi  (extracellular)
   Genes: ENTPD2 or DNM2 or DNM1L or EEF1A2 or DNM1 or ENTPD1 or EFL1 or EEF1A1 or GFM2 or EEF2 or ENTPD3 or GFM1 or CANT1 or TUFM or ENTPD5 or ENTPD8 or ENTPD4 or ENTPD6 or DNM3
   Evidence: PMID 15652174, 16752921, 17095758

10. ATP:cytidine 5'-phosphotransferase (MAR04180), EC 2.7.1.48
   ATP + cytidine -> ADP + CMP + H+  (cytosol)
   Genes: UCK1 or UCK2 or UCKL1
   Evidence: PMID 132087, 64250

11. ATP:sulfate adenylyltransferase (MAR04185), EC 2.7.7.4
   ATP + H+ + sulfate -> adenylyl sulfate + PPi  (cytosol)
   Genes: PAPSS1 or PAPSS2
   Evidence: PMID 10679223

12. ATP:adenylylsulfate 3'-phosphotransferase (MAR04186), EC 2.7.1.25
   adenylyl sulfate + ATP -> ADP + H+ + PAPS  (cytosol)
   Genes: PAPSS1 or PAPSS2
   Evidence: PMID 10679223, 11931637

13. IDP phosphohydrolase (MAR04342), EC 3.6.1.5, 3.6.1.6
   H2O + IDP -> H+ + IMP + Pi  (extracellular)
   Genes: ENTPD2 or ENTPD1 or ENTPD3 or CANT1 or ENTPD5 or ENTPD8 or ENTPD4 or ENTPD6
   Evidence: PMID 15652174, 16752921, 17095758

14. 5,6-dihydrouracil:NAD+ oxidoreductase (MAR04344), EC 1.3.1.1
   5,6-Dihydrouracil + NAD+ <-> H+ + NADH + uracil  (cytosol)
   Evidence: PMID 1260500

15. deoxyuridine:orthophosphate 2-deoxy-D-ribosyltransferase (MAR04680), EC 2.4.2.3
   2-deoxy-D-ribose-1-phosphate + uracil <-> deoxyuridine + Pi  (cytosol)
   Genes: UPP2 or UPP1
   Evidence: PMID 14038100, 14156740, 6198074, 7838140

16. ATP:deoxyuridine 5'-phosphotransferase (MAR04641), EC 2.7.1.21
   ATP + deoxyuridine -> ADP + dUMP + H+  (cytosol)
   Genes: TK1
   Evidence: PMID 1063125, 16630572, 3457791

17. ATP:thymidine 5'-phosphotransferase (MAR04483), EC 2.7.1.21
   ATP + thymidine -> ADP + dTMP + H+  (mitochondria)
   Genes: TK2
   Evidence: PMID 1063125, 14519855, 3457791

18. dCDP nucleotidohydrolase (MAR04516), EC 3.6.1.12
   dCDP + H2O -> dCMP + H+ + Pi  (cytosol)
   Genes: DCTPP1
   Evidence: PMID 6121703

19. dCMP aminohydrolase (MAR04507), EC 3.5.4.12
   dCMP + H2O -> dUMP + NH3  (cytosol)
   Genes: DCTD
   Evidence: PMID 8448179

20. MAR08450, EC 2.7.4.14
   dCDP + dGDP <-> dCMP + dGTP  (cytosol)
   Genes: CMPK1

21. MAR08452, EC 2.7.4.14
   2 dCDP <-> dCMP + dCTP  (cytosol)
   Genes: CMPK1

22. MAR08454, EC 2.7.4.14
   dADP + dCDP <-> dATP + dCMP  (cytosol)
   Genes: CMPK1

23. MAR07802, EC 2.7.4.3
   2 dADP <-> dAMP + dATP  (cytosol)
   Genes: AK5

24. MAR07869, EC 2.7.4.14
   dADP + UDP <-> dATP + UMP  (cytosol)
   Genes: CMPK1

25. MAR08469, EC 2.7.4.14
   CDP + dADP <-> CMP + dATP  (cytosol)
   Genes: CMPK1

26. MAR07863, EC 2.7.4.14
   CDP + UDP <-> CTP + UMP  (cytosol)
   Genes: CMPK1

27. MAR08463, EC 2.7.4.14
   CDP + dCDP <-> CTP + dCMP  (cytosol)
   Genes: CMPK1

28. MAR08465, EC 2.7.4.14
   2 CDP <-> CMP + CTP  (cytosol)
   Genes: CMPK1

29. MAR08456, EC 2.7.4.14
   dCDP + UDP <-> dCMP + UTP  (cytosol)
   Genes: CMPK1

30. MAR08461, EC 2.7.4.3
   dCDP + GDP <-> dCMP + GTP  (cytosol)
   Genes: AK5

31. MAR07865, EC 2.7.4.14
   2 UDP <-> UMP + UTP  (cytosol)
   Genes: CMPK1

32. MAR07867, EC 2.7.4.14
   GDP + UDP <-> GTP + UMP  (cytosol)
   Genes: CMPK1

33. MAR07871, EC 2.7.4.14
   dCDP + UDP <-> dCTP + UMP  (cytosol)
   Genes: CMPK1

34. MAR08471, EC 2.7.4.14
   CDP + dCDP <-> CMP + dCTP  (cytosol)
   Genes: CMPK1

35. MAR07873, EC 2.7.4.14
   dGDP + UDP <-> dGTP + UMP  (cytosol)
   Genes: CMPK1

36. MAR08448, EC 2.7.4.14
   CDP + dGDP <-> CMP + dGTP  (cytosol)
   Genes: CMPK1

37. MAR08467, EC 2.7.4.14
   CDP + UDP <-> CMP + UTP  (cytosol)
   Genes: CMPK1

38. ATP:deoxyguanosine 5'-phosphotransferase (MAR04601), EC 2.7.1.113
   ATP + deoxyguanosine -> ADP + dGMP + H+  (mitochondria)
   Genes: DGUOK
   Evidence: PMID 15748706

39. MAR08481
   dADP + dGDP <-> dATP + dGMP  (mitochondria)

40. ATP:deoxyadenosine 5'-phosphotransferase (MAR04633), EC 2.7.1.76
   ATP + deoxyadenosine -> ADP + dAMP + H+  (cytosol)
   Genes: ADA
   Evidence: PMID 11812127, 202960

41. 10-formyltetrahydrofolate:5'-phosphoribosylglycinamide formyltransferase (MAR04806), EC 2.1.2.2
   10-formyl-THF + GAR -> H+ + N-formyl-GAR + THF  (cytosol)
   Genes: GART
   Evidence: PMID 11381136, 4084560, 9265631

42. Guanosine aminohydrolase (MAR05394), EC 3.5.4.15
   guanosine + H2O -> NH3 + xanthosine  (cytosol)
   Evidence: PMID 10348987, 14725335

43. MAR07162, EC 2.7.7.8
   Pi + RNA -> 0.18 ADP + 0.3 CDP + 0.34 GDP + 0.18 UDP  (cytosol)
   Genes: (POLR3G or POLR3GL) and (PAPOLA or PAPOLG or TENT2 or PAPOLB) and (TUT7 or TUT4 or TUT1) and POLR2J and POLR3B and POLR2B and POLR3E and POLR1H and POLR1A and POLR2E and POLRMT and POLR2F and POLR3H and POLR2C and POLR2I and MTPAP and POLR1B and POLR3F and POLR1E and POLR2D and POLR2K and POLR3A and POLR3K and POLR2H and POLR2G and POLR3D and POLR1C and POLR2L and POLR2A and POLR3C and POLR1D

44. MAR03967, EC 2.7.4.14
   CDP + GDP <-> CMP + GTP  (cytosol)
   Genes: CMPK1

45. ATP:CMP phosphotransferase (MAR04024), EC 2.7.4.14, 2.7.4.25
   ADP + CDP <-> ATP + CMP  (cytosol)
   Genes: CMPK1
   Evidence: PMID 10462544, 11912132, 132087, 7581800, 8867780

46. MAR07164, EC 3.1.11.2
   H2O + RNA -> 0.18 AMP + 0.3 CMP + 0.34 GMP + H+ + 0.18 UMP  (cytosol)
   Genes: (RAD1 and RAD9A) or TREX2 or TREX1

47. adenosine 5'-monophosphate phosphohydrolase (MAR07713), EC 3.1.3.5
   AMP + H2O -> adenosine + Pi  (lysosome)
   Genes: NT5C2 or NT5C1A or NT5C3A or NT5C or NT5E or NT5C3B or NT5C1B or NT5M

48. uridine 5'-monophosphate phosphohydrolase (MAR07716), EC 3.1.3.5
   H2O + UMP -> Pi + uridine  (lysosome)
   Genes: NT5C2 or NT5C1A or NT5C3A or NT5C or NT5E or NT5C3B or NT5C1B or NT5M

49. cytidine-5'-monophosphate phosphohydrolase (MAR07721), EC 3.1.3.5
   CMP + H2O -> cytidine + Pi  (lysosome)
   Genes: NT5C2 or NT5C1A or NT5C3A or NT5C or NT5E or NT5C3B or NT5C1B or NT5M

50. thymidylate 5'-phosphohydrolase (MAR07725), EC 3.1.3.-
   dTMP + H2O -> Pi + thymidine  (lysosome)
   Genes: NT5C2 or NT5C1A or NT5C3A or NT5C or NT5E or NT5C3B or NT5C1B or NT5M

51. guanosine 5'-monophosphate phosphohydrolase (MAR07728), EC 3.1.3.5
   GMP + H2O -> guanosine + Pi  (lysosome)
   Genes: NT5C2 or NT5C1A or NT5C3A or NT5C or NT5E or NT5C3B or NT5C1B or NT5M

52. MAR07800, EC 2.7.4.3
   ADP + GDP <-> AMP + GTP  (cytosol)
   Genes: AK5

53. MAR07801, EC 2.7.4.10
   ADP + GDP <-> AMP + GTP  (mitochondria)
   Genes: AK3

54. MAR07866, EC 2.7.4.14
   2 UDP <-> UMP + UTP  (nucleus)
   Genes: CMPK1

55. MAR07864, EC 2.7.4.14
   CDP + UDP <-> CTP + UMP  (nucleus)
   Genes: CMPK1

56. nucleoside-triphosphate:RNA nucleotidyltransferase (DNA-directed) (MAR07161), EC 2.7.7.6, 2.7.7.19, 2.7.7.52
   0.18 ATP + 0.3 CTP + 0.34 GTP + 0.18 UTP -> PPi + RNA  (nucleus)
   Genes: (POLR3G or POLR3GL) and (PAPOLA or PAPOLG or TENT2 or PAPOLB) and (TUT7 or TUT4 or TUT1) and POLR2J and POLR3B and POLR2B and POLR3E and POLR1H and POLR1A and POLR2E and POLRMT and POLR2F and POLR3H and POLR2C and POLR2I and MTPAP and POLR1B and POLR3F and POLR1E and POLR2D and POLR2K and POLR3A and POLR3K and POLR2H and POLR2G and POLR3D and POLR1C and POLR2L and POLR2A and POLR3C and POLR1D

57. ATP:CDP phosphotransferase (MAR07885), EC 2.7.4.6
   ADP + CTP <-> ATP + CDP  (nucleus)
   Genes: NME1 or NME2

58. MAR08449, EC 2.7.4.14
   CDP + dGDP <-> CMP + dGTP  (nucleus)
   Genes: CMPK1

59. Deoxynucleoside triphosphate:DNA deoxynucleotidyltransferase (MAR07160), EC 2.7.7.7
   0.3 dATP + 0.2 dCTP + 0.2 dGTP + 0.3 dTTP -> DNA + PPi  (nucleus)
   Genes: (POLE4 and POLE3) or (POLD1 and POLD3 and POLD2 and POLD4) or (POLA2 and POLA1) or (POLA2 and POLD1 and POLD3 and POLE2 and POLA1 and POLD2 and POLE4 and POLE3 and POLD4 and POLE) or REV3L or POLQ or POLB or POLI or RFC5 or TENT4A or POLK or POLM or POLN or POLG or POLL or POLH or POLG2

60. MAR07163, EC 3.1.11.2
   DNA + H2O -> 0.3 dAMP + 0.2 dCMP + 0.2 dGMP + 0.3 dTMP + H+  (nucleus)
   Genes: (RAD1 and RAD9A) or TREX2 or TREX1

61. MAR08451, EC 2.7.4.14
   dCDP + dGDP <-> dCMP + dGTP  (nucleus)
   Genes: CMPK1

62. MAR08453, EC 2.7.4.14
   2 dCDP <-> dCMP + dCTP  (nucleus)
   Genes: CMPK1

63. MAR08455, EC 2.7.4.14
   dADP + dCDP <-> dATP + dCMP  (nucleus)
   Genes: CMPK1

64. MAR07870, EC 2.7.4.14
   dADP + UDP <-> dATP + UMP  (nucleus)
   Genes: CMPK1

65. ATP:dADP phosphotransferase (MAR07892), EC 2.7.4.6
   ADP + dATP <-> ATP + dADP  (nucleus)
   Genes: NME1 or NME2

66. MAR08470, EC 2.7.4.14
   CDP + dADP <-> CMP + dATP  (nucleus)
   Genes: CMPK1

67. MAR07868, EC 2.7.4.14
   GDP + UDP <-> GTP + UMP  (nucleus)
   Genes: CMPK1

68. MAR07872, EC 2.7.4.14
   dCDP + UDP <-> dCTP + UMP  (nucleus)
   Genes: CMPK1

69. ATP:dCDP phosphotransferase (MAR07891), EC 2.7.4.6
   ADP + dCTP <-> ATP + dCDP  (nucleus)
   Genes: NME1 or NME2

70. MAR08457, EC 2.7.4.14
   dCDP + UDP <-> dCMP + UTP  (nucleus)
   Genes: CMPK1

71. ATP:dCMP phosphotransferase (MAR08459), EC 2.7.4.14
   ADP + dCDP <-> ATP + dCMP  (nucleus)
   Genes: CMPK1

72. MAR08460, EC 2.7.4.14
   CDP + dCDP <-> CTP + dCMP  (nucleus)
   Genes: CMPK1

73. MAR08466, EC 2.7.4.14
   2 CDP <-> CMP + CTP  (nucleus)
   Genes: CMPK1

74. MAR08462, EC 2.7.4.14
   dCDP + GDP <-> dCMP + GTP  (nucleus)
   Genes: CMPK1

75. ATP:deoxycitidine 5'-phosphotransferase (MAR08478), EC 2.7.1.74
   ADP + dCMP + H+ <-> ATP + deoxycytidine  (nucleus)
   Genes: DCK

76. MAR08479, EC 2.7.1.74
   dCMP + H+ + UDP <-> deoxycytidine + UTP  (nucleus)
   Genes: DCK

77. deoxycytidine aminohydrolase (MAR08480), EC 3.5.4.5
   deoxycytidine + H2O -> deoxyuridine + NH3  (nucleus)
   Genes: AICDA

78. ATP:UDP phosphotransferase (MAR07884), EC 2.7.4.6
   ADP + UTP <-> ATP + UDP  (nucleus)
   Genes: NME1 or NME2

79. MAR08468, EC 2.7.4.14
   CDP + UDP <-> CMP + UTP  (nucleus)
   Genes: CMPK1

80. MAR08472, EC 2.7.4.14
   CDP + dCDP <-> CMP + dCTP  (nucleus)
   Genes: CMPK1

81. MAR07874, EC 2.7.4.14
   dGDP + UDP <-> dGTP + UMP  (nucleus)
   Genes: CMPK1

82. ATP:dGDP phosphotransferase (MAR07888), EC 2.7.4.6
   ADP + dGTP <-> ATP + dGDP  (nucleus)
   Genes: NME1 or NME2

83. ATP:UMP phosphotransferase (MAR07876), EC 2.7.4.14
   ADP + UDP <-> ATP + UMP  (nucleus)
   Genes: CMPK1

84. ATP:CMP phosphotransferase (MAR08458), EC 2.7.4.14
   ADP + CDP <-> ATP + CMP  (nucleus)
   Genes: CMPK1

85. MAR08464, EC 2.7.4.14
   CDP + GDP <-> CMP + GTP  (nucleus)
   Genes: CMPK1

86. ATP:UMP phosphotransferase (MAR07875), EC 2.7.4.14
   ADP + UDP <-> ATP + UMP  (mitochondria)
   Genes: CMPK2

87. uridine 5'-monophosphate phosphohydrolase (MAR07717)
   H2O + UMP -> Pi + uridine  (mitochondria)
   Genes: NT5C2 or NT5C1A or NT5C3A or NT5C or NT5E or NT5C3B or NT5C1B or NT5M

88. ATP:dIDP phosphotransferase (MAR07878), EC 2.7.4.6
   ADP + dITP <-> ATP + dIDP  (cytosol)
   Genes: NME3 or NME4 or NME7 or NME6 or NME1 or NME2

89. MAR07879, EC 3.6.1.19
   dITP + H2O -> dIMP + H+ + PPi  (cytosol)
   Genes: ITPA

90. MAR07880, EC 3.1.3.-
   dIMP + H2O -> deoxyinosine + Pi  (cytosol)
   Genes: NT5C

91. ATP:dIDP phosphotransferase (MAR07881), EC 2.7.4.6
   ADP + dITP <-> ATP + dIDP  (nucleus)
   Genes: NME1 or NME2

92. ATP:GDP phosphotransferase (MAR07882), EC 2.7.4.6
   ADP + GTP <-> ATP + GDP  (nucleus)
   Genes: NME1 or NME2

93. ATP:UDP phosphotransferase (MAR07883), EC 2.7.4.6
   ADP + UTP <-> ATP + UDP  (mitochondria)
   Genes: NME3 or NME4 or NME7 or AK9 or NME6 or NME1 or NME2

94. ATP:dTDP phosphotransferase (MAR07886), EC 2.7.4.6
   ADP + dTTP <-> ATP + dTDP  (mitochondria)
   Genes: NME3 or NME4 or NME7 or AK9 or NME6 or NME1 or NME2

95. ATP:dTDP phosphotransferase (MAR07887), EC 2.7.4.6
   ADP + dTTP <-> ATP + dTDP  (nucleus)
   Genes: NME1 or NME2

96. ATP:dUDP phosphotransferase (MAR07889), EC 2.7.4.6
   ADP + dUTP <-> ATP + dUDP  (nucleus)
   Genes: NME1 or NME2

97. ATP:dCDP phosphotransferase (MAR07890), EC 2.7.4.6
   ADP + dCTP <-> ATP + dCDP  (mitochondria)
   Genes: NME3 or NME4 or NME7 or AK9 or NME6 or NME1 or NME2

98. ATP:IDP phosphotransferase (MAR07893), EC 2.7.4.6
   ADP + ITP <-> ATP + IDP  (nucleus)
   Genes: NME1 or NME2

99. ATP:dIDP phosphotransferase (MAR07894), EC 2.7.4.6
   ADP + dITP <-> ATP + dIDP  (mitochondria)
   Genes: NME3 or NME4 or NME7 or AK9 or NME6 or NME1 or NME2

100. ATP:IDP phosphotransferase (MAR07895), EC 2.7.4.6
   ADP + ITP <-> ATP + IDP  (mitochondria)
   Genes: NME3 or NME4 or NME7 or AK9 or NME6 or NME1 or NME2

101. Guanosine 3',5'-cyclic phosphate 5'-nucleotidohydrolase (MAR08083), EC 3.1.4.35
   cGMP + H2O -> GMP + H+  (nucleus)
   Genes: PDE4A or PDE8A or PDE6C or PDE4C or PDE10A or PDE8B or PDE4D or PDE1A or PDE1B or PDE11A or PDE6A or PDE6B or PDE5A or PDE6H or PDE3B or PDE1C or PDE9A or PDE7B or PDE3A or PDE4B or PDE6G or PDE2A or PDE7A

102. Guanosine 3',5'-cyclic phosphate 5'-nucleotidohydrolase (MAR08085), EC 3.1.4.17
   cGMP + H2O -> GMP + H+  (Golgi apparatus)
   Genes: PDE4A or PDE8A or PDE6C or PDE4C or PDE10A or PDE8B or PDE4D or PDE1A or PDE1B or PDE11A or PDE6A or PDE6B or PDE5A or PDE6H or PDE3B or PDE1C or PDE9A or PDE7B or PDE3A or PDE4B or PDE6G or PDE2A or PDE7A

103. adenosine 3',5'-phosphate 5'-nucleotidohydrolase (MAR08087), EC 3.1.4.17
   cAMP + H2O -> AMP + H+  (Golgi apparatus)
   Genes: PDE4A or PDE8A or PDE6C or PDE4C or PDE10A or PDE8B or PDE4D or PDE1A or PDE1B or PDE11A or PDE6A or PDE6B or PDE5A or PDE6H or PDE3B or PDE1C or PDE9A or PDE7B or PDE3A or PDE4B or PDE6G or PDE2A or PDE7A

104. ADP-glucose glucose-1-phosphohydrolase (MAR08443), EC 3.6.1.13
   ADP-glucose + H2O -> AMP + glucose-1-phosphate + 2 H+  (cytosol)
   Genes: NUDT5 or ADPRM or NUDT9

105. ADPmannose sugarphosphohydrolase (MAR08444), EC 3.6.1.13
   ADP-mannose + H2O -> AMP + 2 H+ + mannose-1-phosphate  (cytosol)
   Genes: NUDT5 or ADPRM or NUDT9

106. ATP:cytidine 5'-phosphotransferase (MAR08445)
   ATP + cytidine -> ADP + CMP + H+  (mitochondria)
   Genes: UCK1 or UCK2 or UCKL1

107. Cytidine aminohydrolase (MAR08446), EC 3.5.4.5
   cytidine + H2O -> NH3 + uridine  (nucleus)
   Genes: AICDA

108. deoxyadenosine aminohydrolase (MAR08473), EC 3.5.4.4
   deoxyadenosine + H2O -> deoxyinosine + NH3  (extracellular)
   Genes: ADA

109. ATP diphosphohydrolase (phosphate-forming) (MAR08474), EC 3.6.1.5, 3.6.1.6, 3.6.1.42
   ATP + 2 H2O -> AMP + 2 H+ + 2 Pi  (extracellular)
   Genes: ENTPD2 or ENTPD1 or ENTPD3 or CANT1 or ENTPD5 or ENTPD8 or ENTPD4 or ENTPD6

110. ATP:deoxycitidine 5'-phosphotransferase (MAR08477)
   ADP + dCMP + H+ <-> ATP + deoxycytidine  (mitochondria)
   Genes: DCK

111. NADPH:oxidized-thioredoxin oxidoreductase (MAR08482), EC 1.8.1.9
   H+ + NADPH + oxidized thioredoxin -> NADP+ + thioredoxin  (mitochondria)
   Genes: TXNRD2
   Evidence: PMID 5553404, 5671058

112. dUTP nucleotidohydrolase (MAR08483), EC 3.6.1.23
   dUTP + H2O -> dUMP + H+ + PPi  (nucleus)
   Genes: DUT

113. ATP:inosine 5'-phosphotransferase (MAR08484)
   ATP + inosine -> ADP + H+ + IMP  (mitochondria)

114. UDP phosphohydrolase (MAR08485), EC 3.6.1.6
   H2O + UDP -> H+ + Pi + UMP  (Golgi apparatus)
   Genes: CANT1 or ENTPD4 or ENTPD6

115. adenosine:phosphate alpha-D-ribosyltransferase (MAR08486), EC 2.4.2.1
   adenosine + Pi <-> adenine + ribose-1-phosphate  (cytosol)
   Genes: PNP

116. uridine 5'-monophosphate phosphohydrolase (MAR08487), EC 3.1.3.5
   H2O + UMP -> Pi + uridine  (extracellular)
   Genes: NT5C3A or NT5E

117. XTP pyrophosphohydrolase (MAR08488), EC 3.6.1.19
   H2O + XTP -> H+ + PPi + xanthosine-5-phosphate  (cytosol)
   Genes: ITPA

118. Inosine 5'-triphosphate pyrophosphohydrolase (MAR08489), EC 3.6.1.19
   H2O + ITP -> H+ + IMP + PPi  (cytosol)
   Genes: ITPA

119. 2'-deoxycytidine 5'-monophosphate phosphohydrolase (MAR08493), EC 3.1.3.2
   dCMP + H2O -> deoxycytidine + Pi  (lysosome)
   Genes: ACP2

120. 2'-deoxyadenosine 5'-monophosphate phosphohydrolase (MAR08494), EC 3.1.3.2
   dAMP + H2O -> deoxyadenosine + Pi  (lysosome)
   Genes: ACP2

121. 2'-deoxyguanosine 5'-monophosphate phosphohydrolase (MAR08495), EC 3.1.3.2
   dGMP + H2O -> deoxyguanosine + Pi  (lysosome)
   Genes: ACP2

122. ADPribose Diphosphatase, Mitochondrial (MAR00062), EC 3.6.1.13
   H2O + ADP-ribose -> AMP + 2 H+ + ribose-5-phosphate  (mitochondria)
   Genes: NUDT9
   Evidence: PMID 12427752, 12948489, 15347676

123. ATP:dUMP phosphotransferase (MAR04640), EC 2.7.4.4, 2.7.4.9
   ATP + dUMP -> ADP + dUDP  (mitochondria)
   Genes: DTYMK
   Evidence: PMID 13363863

124. ATP:deoxyuridine 5'-phosphotransferase (MAR06625), EC 2.7.1.21
   ATP + deoxyuridine -> ADP + dUMP + H+  (mitochondria)
   Genes: TK2

125. 2'-deoxyuridine 5'-monophosphate phosphohydrolase (MAR06626), EC 3.1.3.-
   dUMP + H2O -> deoxyuridine + Pi  (mitochondria)
   Genes: NT5C or NT5M

Genes: DUT, ITPA, CMPK1, DTYMK, ENTPD1, ENTPD3, ENTPD8, CMPK2, TK1, ADK, DCK, ENTPD2, DNM2, DNM1L, EEF1A2, DNM1, EFL1, EEF1A1, GFM2, EEF2, GFM1, CANT1, TUFM, ENTPD5, ENTPD4, ENTPD6, DNM3, UCK1, UCK2, UCKL1, PAPSS1, PAPSS2, TK2, DCTD, DCTPP1, DGUOK, ADA, UPP2, UPP1, GART, NT5C, NT5M, POLE4, POLE3, POLD1, POLD3, POLD2, POLD4, POLA2, POLA1, POLE2, POLE, REV3L, POLQ, POLB, POLI, RFC5, TENT4A, POLK, POLM, POLN, POLG, POLL, POLH, POLG2, POLR3G, POLR3GL, PAPOLA, PAPOLG, TENT2, PAPOLB, TUT7, TUT4, TUT1, POLR2J, POLR3B, POLR2B, POLR3E, POLR1H, POLR1A, POLR2E, POLRMT, POLR2F, POLR3H, POLR2C, POLR2I, MTPAP, POLR1B, POLR3F, POLR1E, POLR2D, POLR2K, POLR3A, POLR3K, POLR2H, POLR2G, POLR3D, POLR1C, POLR2L, POLR2A, POLR3C, POLR1D, RAD1, RAD9A, TREX2, TREX1, NT5C2, NT5C1A, NT5C3A, NT5E, NT5C3B, NT5C1B, AK5, AK3, NME3, NME4, NME7, NME6, NME1, NME2, AK9, PDE4A, PDE8A, PDE6C, PDE4C, PDE10A, PDE8B, PDE4D, PDE1A, PDE1B, PDE11A, PDE6A, PDE6B, PDE5A, PDE6H, PDE3B, PDE1C, PDE9A, PDE7B, PDE3A, PDE4B, PDE6G, PDE2A, PDE7A, NUDT5, ADPRM, NUDT9, AICDA, TXNRD2, PNP, ACP2